Folate biosynthesis in Acinetobacter baumannii strain 470.1295
Subsystem of iCN718 strain model 470.1295, a genome-scale metabolic model of Acinetobacter baumannii strain 470.1295. It holds 14 reactions and 13 genes.

- GTP C10H12N5O14P3 + H2O -> 2-Amino-4-hydroxy-6-(erythro-1,2,3-trihydroxypropyl)dihydropteridine triphosphate + Formate + H+ in the cytosol. GTP cyclohydrolase I (EC 3.5.4.16), encoded by ABAYE1113.
- 2-Amino-4-hydroxy-6-(erythro-1,2,3-trihydroxypropyl)dihydropteridine triphosphate -> 6-Pyruvoyl-5,6,7,8-tetrahydropterin + Inorganic triphosphate in the cytosol. 6-pyruvoyltetrahydropterin synthase (EC 4.2.3.12), encoded by ABAYE2067.
- 2-Amino-4-hydroxy-6-(erythro-1,2,3-trihydroxypropyl)dihydropteridine triphosphate + 3 H2O <-> Dihydroneopterin + 2 H+ + 3 Phosphate in the cytosol. Alkaline phosphatase  Dihydroneopterin (EC 3.1.3.1), encoded by ABAYE0811.
- Dihydroneopterin <-> 2 Amino 4 hydroxy 6 hydroxymethyl 7 8 dihydropteridine C7H9N5O2 + Glycolaldehyde in the cytosol. Dihydroneopterin aldolase, encoded by ABAYE1417.
- 2 Amino 4 hydroxy 6 hydroxymethyl 7 8 dihydropteridine C7H9N5O2 + ATP C10H12N5O13P3 -> 2 Amino 4 hydroxy 6 hydroxymethyl 7 8 dihydropteridine diphosphate C7H8N5O8P2 + AMP C10H12N5O7P + H+ in the cytosol. 2-amino-4-hydroxy-6-hydroxymethyldihydropteridine diphosphokinase, encoded by ABAYE1418 or ABAYE3176.
- 2 Amino 4 hydroxy 6 hydroxymethyl 7 8 dihydropteridine diphosphate C7H8N5O8P2 + 4-Aminobenzoate -> Dihydropteroate in the cytosol. DHPSSS, encoded by ABAYE0807.
- ATP C10H12N5O13P3 + Dihydropteroate + L-Glutamate -> ADP C10H12N5O10P2 + 7,8-Dihydrofolate + H+ + Phosphate in the cytosol. Dihydrofolate synthase (EC 6.3.2.12, 6.3.2.17), encoded by ABAYE0615.
- 2 Amino 4 hydroxy 6 hydroxymethyl 7 8 dihydropteridine C7H9N5O2 + 4-Aminobenzoate -> Dihydropteroate + H2O in the cytosol. Dihydropteroate synthase, encoded by ABAYE0807.
- Dihydroneopterin monophosphate + H2O -> Dihydroneopterin + Phosphate in the cytosol. Dihydroneopterin monophosphate dephosphorylase (EC 3.6.1, 3.6.1.-), encoded by ABAYE3429.
- Chorismate + L-Glutamine -> 4-amino-4-deoxychorismate + L-Glutamate in the cytosol. 4-amino-4-deoxychorismate synthase (EC 2.6.1.85), encoded by ABAYE0931.
- 4-amino-4-deoxychorismate -> 4-Aminobenzoate + H+ + Pyruvate in the cytosol. 4-aminobenzoate synthase (EC 4.1.3.38), encoded by ABAYE3129.
- Folate + H+ + NADH -> 7,8-Dihydrofolate + NAD+ in the cytosol. Dihydrofolate:NAD+ oxidoreductase (EC 1.5.1.3), encoded by ABAYE3315 or ABAYE3644.
- Folate + 2 H+ + 2 NADH -> 2 NAD+ + 5,6,7,8-Tetrahydrofolate in the cytosol. 5,6,7,8-Tetrahydrofolate:NAD+ oxidoreductase (EC 1.5.1.3), encoded by ABAYE3315 or ABAYE3644.
- Folate + 2 H+ + 2 NADPH -> 2 NADP+ + 5,6,7,8-Tetrahydrofolate in the cytosol. 5,6,7,8-Tetrahydrofolate:NADP+ oxidoreductase (EC 1.5.1.3), encoded by ABAYE3315 or ABAYE3644.

Genes: ABAYE1113, ABAYE3429, ABAYE1417, ABAYE1418, ABAYE3176, ABAYE3129, ABAYE0931, ABAYE0807, ABAYE0615, ABAYE3315, ABAYE3644, ABAYE2067, ABAYE0811